One subsystem of blankName (saracardoso/Metabolic_Models), a genome-scale metabolic model of Homo sapiens: 11 reactions and 8 genes.

1. MAR06393
   hydroxide + monodehydroascorbate → dehydroascorbic acid + H2O  (cytosol)
   Evidence: PMID 11160563

2. MAR06394, EC 1.8.5.-
   ascorbate + lipoic acid ⇌ dehydroascorbic acid + dihydrolipoate  (cytosol)
   Evidence: PMID 11160563

3. MAR06396
   dehydroascorbic acid + H+ + NADPH → ascorbate + NADP+  (cytosol)
   Genes: GLRX2 or GLRX

4. MAR08619
   ascorbate + 2 H+ + 2 O2- → dehydroascorbic acid + 2 H2O2  (cytosol) Closed in the default model.

5. MAR08620
   dehydroascorbic acid + 2 GSH → ascorbate + GSSG  (cytosol) Closed in the default model.

6. MAR08621
   dehydroascorbic acid + H2O → 2,3-diketo-L-gulonate  (cytosol) Closed in the default model.

7. MAR08624
   2,3-diketo-L-gulonate + H2O2 → 2 H+ + oxalate + threonate  (cytosol) Closed in the default model.

8. MAR08345
   D-glucurono-6,3-lactone + H2O → glucuronate + H+  (endoplasmic reticulum) Closed in the default model.

9. MAR08346
   H2O + L-gulono-1,4-lactone → H+ + L-gulonate  (endoplasmic reticulum)
   Genes: RGN Closed in the default model.

10. MAR08348
   D-glucurono-6,3-lactone + H+ + NADPH → L-gulono-1,4-lactone + NADP+  (cytosol) Closed in the default model.

11. MAR08349, EC 1.2.1.3
   D-glucurono-6,3-lactone + 2 H2O + NAD+ → D-glucarate + 3 H+ + NADH  (cytosol)
   Genes: ALDH3A2 or ALDH2 or ALDH1B1 or ALDH9A1 or ALDH7A1 Closed in the default model.

Genes: GLRX2, GLRX, RGN, ALDH3A2, ALDH2, ALDH1B1, ALDH9A1, ALDH7A1

Subsystem: Ascorbate and aldarate metabolism